One subsystem of AGORA2 Haemophilus influenzae 6P18H1, a genome-scale metabolic model of Haemophilus influenzae 6P18H1, version 2.01: 5 reactions and 1 gene.
Reactions are grouped by the subsystem they have in other AGORA2 strains.

reaction | equation | compartment | EC | gene rule | PMID
Ferrochelatase, Cytosol | Fe2+ + Protoporphyrin -> 2 H+ + Protoheme | cytoplasm | - | CGSHI6P18H1_RS04295 | -
glutamate-1-semialdehyde aminotransferase | L-Glutamate 1-semialdehyde <-> 5-Amino-4-oxopentanoate | cytoplasm | 5.4.3.8 | - | -
Porphobilinogen Synthase | 2 5-Amino-4-oxopentanoate -> 2 H2O + H+ + Porphobilinogen | cytoplasm | 4.2.1.24 | - | -
Hydroxymethylbilane Synthase | H2O + 4 Porphobilinogen -> Hydroxymethylbilane + 4 Ammonium | cytoplasm | 2.5.1.61, 4.3.1.8 | - | -
Uroporphyrinogen-Iii Synthase | Hydroxymethylbilane -> H2O + Uroporphyrinogen III | cytoplasm | 4.2.1.75 | - | -

Subsystem: Heme synthesis